A KEGG organism pathway
Organism: Flavobacterium sp. YJ01 (Prokaryotes > Bacteria > Bacteroidota > Flavobacterium)
The steps and any description are KEGG's general ones. This genome's genes are matched to them by orthology.
Only part of this genome's gene assignments is listed here.

Interactions and regulation (reference wiring, genes placed by orthology):
- Key: -> activation, -| inhibition, => induced expression, =| repressed expression, --- binding, -+- dissociation, ..> indirect effect, -/- lost interaction, ... state change.
- Orthophosphate is linked to P0R33_02815 [phoR] (relation type not given)

Genes:
- P0R33_21480: pectinesterase family protein [K01051; EC 3.1.1.11]
- wecB (P0R33_12640): UDP-N-acetylglucosamine 2-epimerase (non-hydrolysing) [K01791; EC 5.1.3.14]
- P0R33_05000: glutamine synthetase III [K01915; EC 6.3.1.2]
- rpoN (P0R33_14610): RNA polymerase sigma-54 factor [K03092]
- P0R33_02815: HAMP domain-containing sensor histidine kinase [K07636; EC 2.7.13.3]
- P0R33_22335: efflux RND transporter permease subunit [K07787]

Name of this pathway: Two-component system - Flavobacterium sp. YJ01
KEGG pathway fly02020
Class: Environmental Information Processing > Signal transduction
